SRR9220647.asm1 (Gibbons-Lab/2021_microbiome_course_data): Central Metabolism
Organism: an organism or community that the file does not name
5 reactions and 3 genes.
The model file names no subsystems; reactions are grouped by the subsystem or pathway that their identifiers have in BiGG, VMH, KEGG or MetaCyc, so a group may be only a fragment of its pathway.

- 3-Hydroxypropanal + H+ + NADH ⇌ 1,3-Propanediol + NAD+ in the cytosol. 1,3-propanediol dehydrogenase (EC 1.1.1.202), encoded by k141_107_11. Rhea 23188, 23189; KEGG R03119; MetaNetX MNXR94691.
- 2 H+ [periplasm] + Menaquinone 8 [cytosol] + Succinate [cytosol] → Fumarate [cytosol] + 2 H+ [cytosol] + Menaquinol 8 [cytosol]. Fumarate reductase / succinate dehydrogenase (irreversible) (periplasmic, membrane potential dissipating), encoded by k141_80_39. MetaNetX MNXR99638.
- FAD + Glycerol 3-phosphate ⇌ Dihydroxyacetone phosphate + FADH2 in the cytosol. Glycerol-3-phosphate dehydrogenase (FAD) (EC 1.1.5.3, 1.1.99.5), encoded by k141_25_76. Rhea 31283, 31284; KEGG R00848; MetaNetX MNXR99875.
- Butanoyl-CoA ⇌ Isobutyryl-CoA in the cytosol. Isobutyryl-CoA mutase (EC 5.4.99.13), no gene assigned. Rhea 13141, 13142; KEGG R01181; MetaNetX MNXR100777.
- Myo-Inositol + NAD+ → 2-Inosose + H+ + NADH in the cytosol. Inositol 2-dehydrogenase (EC 1.1.1.18), no gene assigned. Rhea 16949, 16950; KEGG R01183; MetaNetX MNXR100842.